Generated by homology with MetaCyc database (JunGeng/Microbiota-D3), a genome-scale metabolic model of Thomasclavelia ramosa DSM 1402: subsystems with one or two reactions (part 3 of 4)

1. anthranilate synthase, EC 4.1.3.27
   chorismate + L-glutamine ⇌ anthranilate + L-glutamate + H+ + pyruvate  (system)
   Genes: I6I62_RS02590 [WP_003536515.1] or trpD [WP_003536516.1] or WP_008791408.1
Subsystem: 4-hydroxy-2(1H)-quinolone biosynthesis

1. anthranilate synthase, EC 4.1.3.27
   chorismate + L-glutamine ⇌ anthranilate + L-glutamate + H+ + pyruvate  (system)
   Genes: I6I62_RS02590 [WP_003536515.1] or trpD [WP_003536516.1] or WP_008791408.1
Subsystem: acridone alkaloid biosynthesis

1. dTDP-6-deoxy-L-talose 4-dehydrogenase, EC 1.1.1.339
   dTDP-4-dehydro-beta-L-rhamnose + NADH + H+ → dTDP-L-pneumose + NAD+  (system)
   Genes: WP_003535342.1 or rfbD [WP_003536487.1]
Subsystem: superpathway of dTDP-glucose-derived O-antigen building blocks biosynthesis

1. alpha-galactosidase;melibiose alpha-galactosidase, EC 3.2.1.22
   melibiose + H2O → Galactose + D-Glucose  (system)
   Genes: WP_003534439.1
   Evidence: PMID 5418105, 976079
Subsystem: melibiose degradation

1. aldose 1-epimerase, EC 5.1.3.3
   alpha-D-glucopyranose ⇌ beta-D-glucopyranose  (system)
   Genes: I6I62_RS08265 [WP_003534469.1]
Subsystem: trehalose degradation VI (periplasmic)

1. alcohol dehydrogenase;ethanol dehydrogenase;NAD-dependent alcohol dehydrogenase;ethanol:NAD+ oxidoreductase, EC 1.1.1.1
   ethanol + NAD+ ⇌ acetaldehyde + NADH + H+  (system)
   Genes: adhE [WP_003537016.1]
Subsystem: acetaldehyde biosynthesis I

1. alcohol dehydrogenase;ethanol dehydrogenase;NAD-dependent alcohol dehydrogenase;ethanol:NAD+ oxidoreductase, EC 1.1.1.1
   ethanol + NAD+ ⇌ acetaldehyde + NADH + H+  (system)
   Genes: adhE [WP_003537016.1]
Subsystem: chitin degradation to ethanol

1. alcohol dehydrogenase;ethanol dehydrogenase;NAD-dependent alcohol dehydrogenase;ethanol:NAD+ oxidoreductase, EC 1.1.1.1
   ethanol + NAD+ ⇌ acetaldehyde + NADH + H+  (system)
   Genes: adhE [WP_003537016.1]
2. acetaldehyde dehydrogenase (acylating);acetaldehyde dehydrogenase (acetylating);acylating aldehyde dehydrogenase, EC 1.2.1.10
   acetaldehyde + CoA + NAD+ ⇌ acetyl-CoA + NADH + H+  (system)
   Genes: adhE [WP_003537016.1]
Subsystem: ethanol degradation I

1. alcohol dehydrogenase;ethanol dehydrogenase;NAD-dependent alcohol dehydrogenase;ethanol:NAD+ oxidoreductase, EC 1.1.1.1
   ethanol + NAD+ ⇌ acetaldehyde + NADH + H+  (system)
   Genes: adhE [WP_003537016.1]
Subsystem: ethanol degradation II

1. alcohol dehydrogenase;ethanol dehydrogenase;NAD-dependent alcohol dehydrogenase;ethanol:NAD+ oxidoreductase, EC 1.1.1.1
   ethanol + NAD+ ⇌ acetaldehyde + NADH + H+  (system)
   Genes: adhE [WP_003537016.1]
2. acetaldehyde dehydrogenase (acylating);acetaldehyde dehydrogenase (acetylating);acylating aldehyde dehydrogenase, EC 1.2.1.10
   acetaldehyde + CoA + NAD+ ⇌ acetyl-CoA + NADH + H+  (system)
   Genes: adhE [WP_003537016.1]
Subsystem: pyruvate fermentation to ethanol I

1. alcohol dehydrogenase;ethanol dehydrogenase;NAD-dependent alcohol dehydrogenase;ethanol:NAD+ oxidoreductase, EC 1.1.1.1
   ethanol + NAD+ ⇌ acetaldehyde + NADH + H+  (system)
   Genes: adhE [WP_003537016.1]
Subsystem: pyruvate fermentation to ethanol II

1. alanine racemase, EC 5.1.1.1
   L-alanine ⇌ D-alanine  (system)
   Genes: alr [WP_003537355.1] or WP_003538822.1 or WP_008792213.1
Subsystem: L-alanine biosynthesis I

1. alanine racemase, EC 5.1.1.1
   L-alanine ⇌ D-alanine  (system)
   Genes: alr [WP_003537355.1] or WP_003538822.1 or WP_008792213.1
Subsystem: L-alanine degradation I

1. alanine dehydrogenase;L-alanine dehydrogenase, EC 1.4.1.1
   L-alanine + NAD+ + H2O → ammonium + NADH + H+ + pyruvate  (system)
   Genes: ald [WP_003536749.1]
Subsystem: L-alanine degradation IV

1. alanine aminotransferase;alanine:2-oxoglutarate aminotransferase;alanine transaminase;glutamatemdashpyruvate aminotransferase;L-alanine:2-oxoglutarate aminotransferase, EC 2.6.1.2
   2-oxoglutarate + L-alanine ⇌ L-glutamate + pyruvate  (system)
   Genes: I6I62_RS08205 [WP_003534445.1]
Subsystem: L-alanine biosynthesis II

1. alanine aminotransferase;alanine:2-oxoglutarate aminotransferase;alanine transaminase;glutamatemdashpyruvate aminotransferase;L-alanine:2-oxoglutarate aminotransferase, EC 2.6.1.2
   2-oxoglutarate + L-alanine ⇌ L-glutamate + pyruvate  (system)
   Genes: I6I62_RS08205 [WP_003534445.1]
Subsystem: L-alanine degradation III

1. agmatinase, EC 3.5.3.11
   agmatine + H2O → putrescine + urea  (system)
   Genes: WP_003535283.1
Subsystem: L-arginine degradation III (arginine decarboxylase/agmatinase pathway)

1. agmatinase, EC 3.5.3.11
   agmatine + H2O → putrescine + urea  (system)
   Genes: WP_003535283.1
Subsystem: putrescine biosynthesis I

1. agmatinase, EC 3.5.3.11
   agmatine + H2O → putrescine + urea  (system)
   Genes: WP_003535283.1
Subsystem: putrescine biosynthesis IV

1. adenine phosphoribosyltransferase, EC 2.4.2.7
   adenine + 5-phospho-alpha-D-ribose 1-diphosphate → AMP + diphosphate  (system)
   Genes: WP_003538180.1
Subsystem: (aminomethyl)phosphonate degradation

1. adenosine phosphorylase, EC 2.4.2.1
   adenosine + phosphate ⇌ adenine + alpha-D-ribose-1-phosphate  (system)
   Genes: WP_003537346.1
2. adenine phosphoribosyltransferase, EC 2.4.2.7
   adenine + 5-phospho-alpha-D-ribose 1-diphosphate → AMP + diphosphate  (system)
   Genes: WP_003538180.1
Subsystem: adenine and adenosine salvage I

1. adenine phosphoribosyltransferase, EC 2.4.2.7
   adenine + 5-phospho-alpha-D-ribose 1-diphosphate → AMP + diphosphate  (system)
   Genes: WP_003538180.1
Subsystem: adenine and adenosine salvage II

1. adenine phosphoribosyltransferase, EC 2.4.2.7
   adenine + 5-phospho-alpha-D-ribose 1-diphosphate → AMP + diphosphate  (system)
   Genes: WP_003538180.1
Subsystem: glyphosate degradation III

1. adenosine phosphorylase, EC 2.4.2.1
   adenosine + phosphate ⇌ adenine + alpha-D-ribose-1-phosphate  (system)
   Genes: WP_003537346.1
Subsystem: adenine and adenosine salvage V

1. S-adenosylhomocysteine nucleosidase, EC 3.2.2.9
   S-adenosyl-L-homocysteine + H2O → adenine + S-ribosyl-L-homocysteine  (system)
   Genes: I6I62_RS05325 [WP_009009920.1]
2. S-ribosylhomocysteine lyase, EC 4.4.1.21
   S-ribosyl-L-homocysteine → autoinducer 2 + L-homocysteine  (system)
   Genes: I6I62_RS01595 [WP_003536274.1]
Subsystem: autoinducer AI-2 biosynthesis I

1. S-adenosylhomocysteine nucleosidase, EC 3.2.2.9
   S-adenosyl-L-homocysteine + H2O → adenine + S-ribosyl-L-homocysteine  (system)
   Genes: I6I62_RS05325 [WP_009009920.1]
2. S-ribosylhomocysteine lyase, EC 4.4.1.21
   S-ribosyl-L-homocysteine → autoinducer 2 + L-homocysteine  (system)
   Genes: I6I62_RS01595 [WP_003536274.1]
Subsystem: autoinducer AI-2 biosynthesis II (Vibrio)

1. serine acetyltransferase;serine O-acetyltransferase, EC 2.3.1.30
   acetyl-CoA + L-serine → O-acetyl-L-serine + CoA  (system)
   Genes: epsC [WP_003534820.1]
2. cysteine synthase;L-cysteine synthase;O-acetylserine sulfhydrylase, EC 2.5.1.47
   O-acetyl-L-serine + hydrogen sulfide ⇌ acetate + L-cysteine + H+  (system)
   Genes: WP_003537783.1 or cysK [WP_008792938.1]
Subsystem: L-cysteine biosynthesis I

1. acetylornithine aminotransferase;acetylornithine transaminase;N-acetylornithine aminotransferase, EC 2.6.1.11
   2-oxoglutarate + N-acetyl-L-ornithine ⇌ N-acetyl-L-glutamate 5-semialdehyde + L-glutamate  (system)
   Genes: I6I62_RS02090 [WP_003536362.1]
Subsystem: L-ornithine biosynthesis I

1. O-acetylhomoserine sulfhydrylase, EC 2.5.1.49
   O-acetyl-L-homoserine + hydrogen sulfide ⇌ acetate + L-homocysteine + H+  (system)
   Genes: I6I62_RS07620 [WP_003537790.1] or WP_003539302.1
Subsystem: L-homocysteine biosynthesis

1. pyruvate:pyruvate acetaldehydetransferase (decarboxylating);alpha-acetolactate synthase;(S)-2-acetolactate synthase, EC 2.2.1.6
   H+ + 2 pyruvate → (S)-2-acetolactate + CO2  (system)
   Genes: ilvN [WP_003539586.1] or ilvB [WP_003539603.1]
2. (R)-2,3-dihydroxy-3-methylbutanoate isomeroreductase;(2R)-2,3-dihydroxy-3-methylbutanoate:NADP+ oxidoreductase (isomerizing), EC 1.1.1.86
   (S)-2-acetolactate + NADPH + H+ → (2R)-2,3-dihydroxy-3-methylbutanoate + NADP+  (system)
   Genes: ilvC [WP_003539587.1]
Subsystem: L-valine biosynthesis

1. pyruvate:pyruvate acetaldehydetransferase (decarboxylating);alpha-acetolactate synthase;(S)-2-acetolactate synthase, EC 2.2.1.6
   H+ + 2 pyruvate → (S)-2-acetolactate + CO2  (system)
   Genes: ilvN [WP_003539586.1] or ilvB [WP_003539603.1]
Subsystem: pyruvate fermentation to (R)-acetoin I

1. pyruvate:pyruvate acetaldehydetransferase (decarboxylating);alpha-acetolactate synthase;(S)-2-acetolactate synthase, EC 2.2.1.6
   H+ + 2 pyruvate → (S)-2-acetolactate + CO2  (system)
   Genes: ilvN [WP_003539586.1] or ilvB [WP_003539603.1]
Subsystem: pyruvate fermentation to (R)-acetoin II

1. pyruvate:pyruvate acetaldehydetransferase (decarboxylating);alpha-acetolactate synthase;(S)-2-acetolactate synthase, EC 2.2.1.6
   H+ + 2 pyruvate → (S)-2-acetolactate + CO2  (system)
   Genes: ilvN [WP_003539586.1] or ilvB [WP_003539603.1]
Subsystem: pyruvate fermentation to (S)-acetoin

1. pyruvate:pyruvate acetaldehydetransferase (decarboxylating);alpha-acetolactate synthase;(S)-2-acetolactate synthase, EC 2.2.1.6
   H+ + 2 pyruvate → (S)-2-acetolactate + CO2  (system)
   Genes: ilvN [WP_003539586.1] or ilvB [WP_003539603.1]
2. (R)-2,3-dihydroxy-3-methylbutanoate isomeroreductase;(2R)-2,3-dihydroxy-3-methylbutanoate:NADP+ oxidoreductase (isomerizing), EC 1.1.1.86
   (S)-2-acetolactate + NADPH + H+ → (2R)-2,3-dihydroxy-3-methylbutanoate + NADP+  (system)
   Genes: ilvC [WP_003539587.1]
Subsystem: pyruvate fermentation to isobutanol (engineered)

1. acetate kinase, EC 2.7.2.1
   acetate + ATP ⇌ acetyl phosphate + ADP  (system)
   Genes: I6I62_RS07205 [WP_003537907.1] or I6I62_RS05905 [WP_003538206.1]
2. phosphate acetyltransferase;phosphotransacetylase, EC 2.3.1.8
   acetyl-CoA + phosphate ⇌ acetyl phosphate + CoA  (system)
   Genes: I6I62_RS15650 [WP_009300673.1]
Subsystem: L-lysine fermentation to acetate and butanoate

1. acetate kinase, EC 2.7.2.1
   acetate + ATP ⇌ acetyl phosphate + ADP  (system)
   Genes: I6I62_RS07205 [WP_003537907.1] or I6I62_RS05905 [WP_003538206.1]
2. phosphate acetyltransferase;phosphotransacetylase, EC 2.3.1.8
   acetyl-CoA + phosphate ⇌ acetyl phosphate + CoA  (system)
   Genes: I6I62_RS15650 [WP_009300673.1]
Subsystem: acetate and ATP formation from acetyl-CoA I

1. acetate kinase, EC 2.7.2.1
   acetate + ATP ⇌ acetyl phosphate + ADP  (system)
   Genes: I6I62_RS07205 [WP_003537907.1] or I6I62_RS05905 [WP_003538206.1]
2. phosphate acetyltransferase;phosphotransacetylase, EC 2.3.1.8
   acetyl-CoA + phosphate ⇌ acetyl phosphate + CoA  (system)
   Genes: I6I62_RS15650 [WP_009300673.1]
Subsystem: gallate degradation III (anaerobic)

1. acetate kinase, EC 2.7.2.1
   acetate + ATP ⇌ acetyl phosphate + ADP  (system)
   Genes: I6I62_RS07205 [WP_003537907.1] or I6I62_RS05905 [WP_003538206.1]
Subsystem: glycine degradation (Stickland reaction)

1. acetate kinase, EC 2.7.2.1
   acetate + ATP ⇌ acetyl phosphate + ADP  (system)
   Genes: I6I62_RS07205 [WP_003537907.1] or I6I62_RS05905 [WP_003538206.1]
2. phosphate acetyltransferase;phosphotransacetylase, EC 2.3.1.8
   acetyl-CoA + phosphate ⇌ acetyl phosphate + CoA  (system)
   Genes: I6I62_RS15650 [WP_009300673.1]
Subsystem: methanogenesis from acetate

1. acetate kinase, EC 2.7.2.1
   acetate + ATP ⇌ acetyl phosphate + ADP  (system)
   Genes: I6I62_RS07205 [WP_003537907.1] or I6I62_RS05905 [WP_003538206.1]
2. methenyl tetrahydrofolate cyclohydrolase;methenyltetrahydrofolate cyclohydrolase;5,10-methenyltetrahydrofolate 5-hydrolase (decyclizing);5,10-methenyl-tetrahydropteroyl-[gamma-Glu] 5-hydrolase (decyclizing), EC 3.5.4.9
   5-10-METHENYL-THF-GLU-N + H2O ⇌ FORMYL-THF-GLU-N + H+  (system)
   Genes: folD [WP_003534969.1]
Subsystem: purine nucleobases degradation I (anaerobic)

1. acetate kinase, EC 2.7.2.1
   acetate + ATP ⇌ acetyl phosphate + ADP  (system)
   Genes: I6I62_RS07205 [WP_003537907.1] or I6I62_RS05905 [WP_003538206.1]
2. phosphate acetyltransferase;phosphotransacetylase, EC 2.3.1.8
   acetyl-CoA + phosphate ⇌ acetyl phosphate + CoA  (system)
   Genes: I6I62_RS15650 [WP_009300673.1]
Subsystem: pyruvate fermentation to acetate II

1. acetate kinase, EC 2.7.2.1
   acetate + ATP ⇌ acetyl phosphate + ADP  (system)
   Genes: I6I62_RS07205 [WP_003537907.1] or I6I62_RS05905 [WP_003538206.1]
2. phosphate acetyltransferase;phosphotransacetylase, EC 2.3.1.8
   acetyl-CoA + phosphate ⇌ acetyl phosphate + CoA  (system)
   Genes: I6I62_RS15650 [WP_009300673.1]
Subsystem: pyruvate fermentation to acetate IV

1. N,N'-diacetylbacilliosaminyl-1-phosphate transferase, EC 2.7.8.36
   UDP-N,N'-diacetylbacillosamine + tri-trans,hepta-cis-undecaprenyl phosphate → N,N'-diacetyl-alpha-D-bacillosaminyl-diphospho-tri-trans,hepta-cis-undecaprenol + UMP  (system)
   Genes: WP_003535899.1 or I6I62_RS05930 [WP_003538201.1]
   Evidence: PMID 16618123
Subsystem: protein N-glycosylation (bacterial)

1. N,N'-diacetylbacilliosaminyl-1-phosphate transferase, EC 2.7.8.36
   UDP-N,N'-diacetylbacillosamine + tri-trans,hepta-cis-undecaprenyl phosphate → N,N'-diacetyl-alpha-D-bacillosaminyl-diphospho-tri-trans,hepta-cis-undecaprenol + UMP  (system)
   Genes: WP_003535899.1 or I6I62_RS05930 [WP_003538201.1]
   Evidence: PMID 16618123
Subsystem: protein O-glycosylation (Neisseria)

1. acetaldehyde dehydrogenase (acylating);acetaldehyde dehydrogenase (acetylating);acylating aldehyde dehydrogenase, EC 1.2.1.10
   acetaldehyde + CoA + NAD+ ⇌ acetyl-CoA + NADH + H+  (system)
   Genes: adhE [WP_003537016.1]
Subsystem: 2-hydroxypenta-2,4-dienoate degradation

1. acetaldehyde dehydrogenase (acylating);acetaldehyde dehydrogenase (acetylating);acylating aldehyde dehydrogenase, EC 1.2.1.10
   acetaldehyde + CoA + NAD+ ⇌ acetyl-CoA + NADH + H+  (system)
   Genes: adhE [WP_003537016.1]
Subsystem: L-threonine degradation IV

1. acetaldehyde dehydrogenase (acylating);acetaldehyde dehydrogenase (acetylating);acylating aldehyde dehydrogenase, EC 1.2.1.10
   acetaldehyde + CoA + NAD+ ⇌ acetyl-CoA + NADH + H+  (system)
   Genes: adhE [WP_003537016.1]
Subsystem: triethylamine degradation

1. UDP-4-amino-4,6-dideoxy-alpha-D-N-acetyl-D-glucosamine N-acetyltransferase, EC 2.3.1.203
   acetyl-CoA + UDP-N-acetylbacillosamine → CoA + UDP-N,N'-diacetylbacillosamine + H+  (system)
   Genes: I6I62_RS05930 [WP_003538201.1]
2. UDP-N-acetylglucosamine 4,6-dehydratase (configuration-retaining);UDP-N-acetylglucosamine C-6 dehydratase, EC 4.2.1.135
   UDP-N-acetyl-alpha-D-glucosamine → UDP-2-acetamido-2,6-dideoxy-alpha-D-xylo-hex-4-ulose + H2O  (system)
   Genes: I6I62_RS02350 [WP_003536457.1]
   Evidence: PMID 6286454, 16286454, 21506607
Subsystem: UDP-N,N'-diacetylbacillosamine biosynthesis

1. UDP-N-acetylglucosamine 4,6-dehydratase (configuration-retaining);UDP-N-acetylglucosamine C-6 dehydratase, EC 4.2.1.135
   UDP-N-acetyl-alpha-D-glucosamine → UDP-2-acetamido-2,6-dideoxy-alpha-D-xylo-hex-4-ulose + H2O  (system)
   Genes: I6I62_RS02350 [WP_003536457.1]
   Evidence: PMID 6286454, 16286454, 21506607
Subsystem: UDP-N-acetyl-alpha-D-fucosamine biosynthesis

1. UDP-N-acetylglucosamine 4,6-dehydratase (configuration-retaining);UDP-N-acetylglucosamine C-6 dehydratase, EC 4.2.1.135
   UDP-N-acetyl-alpha-D-glucosamine → UDP-2-acetamido-2,6-dideoxy-alpha-D-xylo-hex-4-ulose + H2O  (system)
   Genes: I6I62_RS02350 [WP_003536457.1]
   Evidence: PMID 6286454, 16286454, 21506607
Subsystem: UDP-N-acetyl-alpha-D-quinovosamine biosynthesis

1. 3-oxo-cis-Delta9-hexadecenoyl-[acp] reductase, EC 1.1.1.100
   3-oxo-cis-D9-hexadecenoyl-ACPs + NADPH + H+ → 3-hydroxy-cis-D9-hexaecenoyl-ACPs + NADP+  (system)
   Genes: WP_003538984.1
2. 3-oxo-cis-Delta7-tetradecenoyl-[acp] reductase, EC 1.1.1.100
   3-oxo-cis-D7-tetradecenoyl-ACPs + NADPH + H+ → 3-hydroxy-cis-D7-tetraecenoyl-ACPs + NADP+  (system)
   Genes: WP_003538984.1
Subsystem: palmitoleate biosynthesis I (from (5Z)-dodec-5-enoate)

1. (R)3-hydroxydecenoyl-[acp]-[acyl-carrier protein]hydro-lyase (trans-Delta2-decenoyl-[acyl-carrier-protein]-forming);(R)-3-hydroxydecanoyl-[acp] dehydratase;(3R)-3-hydroxydecanoyl-[acyl-carrier protein] dehydratase;3-hydroxydecanoyl-[acp] dehydrase;(3R)-3-hydroxydecanoyl-[acp] dehydratase;3-hydroxydecanoyl-[acyl-carrier-protein] dehydratase, EC 2.3.1.86, 2.3.1.85, 4.2.1.59
   (R)-3-Hydroxydecanoyl-[acyl-carrier protein] → O-(S-2E-decenoylpantetheine-4'-phosphoryl)-L-serine residue + H2O  (system)
   Genes: fabZ [WP_008792258.1]
2. acetoacetyl-[acp] reductase;acetoacyl-[acp] reductase;acetoacetyl-[acyl-carrier-protein]:NADPH+ oxidoreductase;acetoacetyl-[acyl-carrier protein] reductase;3-oxoacyl-[acyl-carrier-protein] reductase, EC 2.3.1.86, 2.3.1.85, 1.1.1.100
   Acetoacetyl-ACP + NADPH + H+ → Beta-3-hydroxybutyryl-ACPs + NADP+  (system)
   Genes: WP_003538984.1
Subsystem: palmitate biosynthesis I (animals and fungi)

1. dihydrolipoamide dehydrogenase;dihydrolipoyl dehydrogenase;lipoamide acyltransferase N6-(dihydrolipoyl)lysine:NAD+ oxidoreductase, EC 1.8.1.4
   BCAA-dehydrogenase-DH-lipoyl + NAD+ ⇌ BCAA-dehydrogenase-lipoyl + NADH + H+  (system)
   Genes: WP_003537115.1
   Evidence: PMID 13767908, 13471525, 16746974, 10966480
Subsystem: 2-oxoisovalerate decarboxylation to isobutanoyl-CoA

1. NADPH-dependent beta-ketoacyl reductase;(3R)-3-hydroxyacyl-[acyl-carrier protein]:NADP+ oxidoreductase;3-oxoacyl-[ACP] reductase, EC 2.3.1.86, 2.3.1.85, 1.1.1.100
   3-Oxoacyl-[acyl-carrier protein] + NADPH + H+ → NADP+ + (R)-3-Hydroxyacyl-[acyl-carrier protein]  (system)
   Genes: WP_003538984.1
2. enoyl-[acyl-carrier-protein] reductase (NADH);2,3,4-saturated-fatty-acid-[acp] reductase;2,3,4-saturated fatty acyl-[acp]:NAD+ oxidoreductase, EC 1.3.1.9
   NADH + H+ + trans-2,3-Dehydroacyl-[acyl-carrier protein] → NAD+ + Saturated-Fatty-Acyl-ACPs  (system)
   Genes: I6I62_RS11240 [WP_003538987.1]
Subsystem: fatty acid elongation -- saturated

1. serine racemase, EC 5.1.1.18
   L-serine → D-serine  (system)
   Genes: WP_003538822.1 or WP_008792213.1
Subsystem: D-serine metabolism

1. 2-carboxymethyl-3-hydroxyphenylpropanoyl-CoA dehydrogenase
   2-carboxymethyl-3-hydroxyphenylpropanoyl-CoA + NAD+ → benzoylsuccinyl-CoA + NADH + H+  (system)
   Genes: WP_035110923.1
Subsystem: toluene degradation to benzoyl-CoA (anaerobic)

1. 4-hydroxy-2-oxoglutarate aldolase;4-hydroxy-2-ketoglutarate aldolase, EC 4.1.3.16
   4-Hydroxy-2-oxoglutarate ⇌ glyoxylate + pyruvate  (system)
   Genes: WP_154670628.1
Subsystem: trans-4-hydroxy-L-proline degradation I

1. enoyl-[acyl-carrier-protein] reductase (NADH)
   NADH + H+ + trans-2,3-Dehydroacyl-[acyl-carrier protein] → NAD+ + Saturated-Fatty-Acyl-ACPs  (system)
   Genes: I6I62_RS11240 [WP_003538987.1]
Subsystem: triclosan resistance

1. 3-oxo-cis-vaccenoyl-[acp] reductase, EC 1.1.1.100
   3-oxo-cis-vaccenoyl-ACPs + NADPH + H+ → NADP+ + (R)-3-hydroxy-cis-vacc-11-enoyl-[acp]  (system)
   Genes: WP_003538984.1
Subsystem: cis-vaccenate biosynthesis

1. UDP-N-acetylmuramoyl-L-alanyl-D-glutamyl-meso-2,6-diaminopimelyl-D-alanyl-D-alanine:di-trans,poly-cis-undecaprenyl phosphate phospho-N-acetylmuramoyl-pentapeptide-transferase, EC 2.7.8.13
   UDP-N-acetyl-alpha-D-muramoyl-L-alanyl-gamma-D-glutamyl-L-lysyl-D-alanyl-D-alanine + di-trans,octa-cis-undecaprenyl phosphate ⇌ undecaprenyl-diphospho-N-acetylmuramoyl-L-alanyl-gamma-D-glutamyl-L-lysyl- D-alanyl-D-alanine + UMP  (system)
   Genes: mraY [WP_003536546.1]
Subsystem: peptidoglycan biosynthesis IV (Enterococcus faecium)

1. [acyl-carrier-protein] S-acetyltransferase;acetyl CoA:ACP transacylase;acetyl-CoA:ACP transacylase, EC 2.3.1.86, 2.3.1.85, 2.3.1.38
   acetyl-CoA + Acyl carrier protein ⇌ Acetyl-ACP + CoA  (system)
   Genes: WP_003538988.1
Subsystem: fatty acid biosynthesis initiation II

1. [acyl-carrier-protein] S-acetyltransferase;acetyl CoA:ACP transacylase;acetyl-CoA:ACP transacylase, EC 2.3.1.86, 2.3.1.85, 2.3.1.38
   acetyl-CoA + Acyl carrier protein ⇌ Acetyl-ACP + CoA  (system)
   Genes: WP_003538988.1
Subsystem: superpathway of fatty acid biosynthesis initiation (E. coli)

1. methylated MttC protein:CoM methyltransferase, EC 2.1.1.247
   coenzyme M + Methylated-MttC-Proteins → methyl-CoM + MttC-Proteins + H+  (system)
   Genes: WP_040434119.1
Subsystem: methanogenesis from trimethylamine

1. NADHX epimerase, EC 5.1.99.6
   (R)-NADHX → (S)-NADHX  (system)
   Genes: I6I62_RS09770 [WP_003538482.1]
   Evidence: PMID 21994945
Subsystem: NADH repair

1. dihydrolipoamide dehydrogenase;lipoate acetyltransferase N6-(dihydrolipoyl)lysine:NAD+ oxidoreductase;dihydrolipoyl dehydrogenase, EC 1.8.1.4
   NAD+ + Pyruvate-dehydrogenase-dihydrolipoate → NADH + H+ + Pyruvate-dehydrogenase-lipoate  (system)
   Genes: WP_003537115.1
   Evidence: PMID 13767908, 13471525, 16746974, 10966480
Subsystem: pyruvate decarboxylation to acetyl CoA

1. (11Z)-3-oxo-icos-11-enoyl-[acp] synthase, EC 2.3.1.179, 2.3.1.41
   Malonyl-acyl-carrierprotein- + O-(S-(9Z)-octadecenoylpantetheine-4'-phosphoryl)-L-serine residue + H+ → 11Z-3-oxo-icos-11-enoyl-ACPs + Acyl carrier protein + CO2  (system)
   Genes: fabF [WP_003538983.1]
   Evidence: PMID 11566998
Subsystem: gondoate biosynthesis (anaerobic)

1. acetyl-CoA carboxyltransferase;acetyl-CoA carboxylase;acetyl-CoA carboxytransferase;acetyl/propionyl-coa carboxylase alpha chain;Biotin carboxylase;acetyl CoA carboxytransferase, EC 2.1.3.15
   acetyl-CoA + a [BCCP dimer]-N6-carboxybiotinyl-L-lysine → malonyl-CoA + a [BCCP dimer]-N6-biotinyl-L-lysine  (system)
   Genes: I6I62_RS11255 [WP_003538991.1] or accD [WP_003538994.1]
Subsystem: candicidin biosynthesis

1. (-)-pinoresinol reductase, EC 1.23.1.3
   (-)-pinoresinol + NADPH + H+ → (-)-lariciresinol + NADP+  (system)
   Genes: WP_022007944.1
2. (+)-pinoresinol reductase, EC 1.23.1.1
   (+)-pinoresinol + NADPH + H+ → (+)-lariciresinol + NADP+  (system)
   Genes: WP_022007944.1
   Evidence: PMID 17257599, 13129921
Subsystem: matairesinol biosynthesis

1. (+)-pinoresinol reductase, EC 1.23.1.1
   (+)-pinoresinol + NADPH + H+ → (+)-lariciresinol + NADP+  (system)
   Genes: WP_022007944.1
   Evidence: PMID 17257599, 13129921
Subsystem: justicidin B biosynthesis

1. uroporphyrinogen-III C-methyltransferase;uroporphyrin-III (C2)-methyltransferase;S-adenosyl-L-methionine:uroporphyrinogen-III C-methyltransferase;uroporphyrinogen-III (C2)-methyltransferase
   S-Adenosyl-L-methionine + uroporphyrinogen-III → S-adenosyl-L-homocysteine + precorrin-1 + H+  (system)
   Genes: WP_003535208.1
2. uroporphyrinogen-III (C7)-methyltransferase;uroporphyrin-III (C7)-methyltransferase;precorrin-1 C-methyltransferase;S-adenosyl-L-methionine:precorrin-1 C-methyltransferase
   precorrin-1 + S-Adenosyl-L-methionine → S-adenosyl-L-homocysteine + precorrin-2  (system)
   Genes: WP_003535208.1
Subsystem: cob(II)yrinate a,c-diamide biosynthesis II (late cobalt incorporation)

1. malonyl CoA-acyl carrier protein transacylase;[acyl-carrier-protein] S-malonyltransferase;[acp] S-malonyltransferase;malonyl-CoA:ACP transacylase;[acyl-carrier protein] S-malonyltransferase;malonyl CoA-acyl carrier protein transacylase, mitochondrial;malonyl-CoA:[acyl-carrier protein] S-malonyltransferase, EC 2.3.1.86, 2.3.1.85, 2.3.1.39
   Acyl carrier protein + malonyl-CoA → CoA + Malonyl-acyl-carrierprotein-  (system)
   Genes: WP_003538985.1
Subsystem: fatty acid biosynthesis (plant mitochondria)

1. malonyl CoA-acyl carrier protein transacylase;[acyl-carrier-protein] S-malonyltransferase;[acp] S-malonyltransferase;malonyl-CoA:ACP transacylase;[acyl-carrier protein] S-malonyltransferase;malonyl CoA-acyl carrier protein transacylase, mitochondrial;malonyl-CoA:[acyl-carrier protein] S-malonyltransferase, EC 2.3.1.86, 2.3.1.85, 2.3.1.39
   Acyl carrier protein + malonyl-CoA → CoA + Malonyl-acyl-carrierprotein-  (system)
   Genes: WP_003538985.1
Subsystem: mupirocin biosynthesis

1. malonyl CoA-acyl carrier protein transacylase;[acyl-carrier-protein] S-malonyltransferase;[acp] S-malonyltransferase;malonyl-CoA:ACP transacylase;[acyl-carrier protein] S-malonyltransferase;malonyl CoA-acyl carrier protein transacylase, mitochondrial;malonyl-CoA:[acyl-carrier protein] S-malonyltransferase, EC 2.3.1.86, 2.3.1.85, 2.3.1.39
   Acyl carrier protein + malonyl-CoA → CoA + Malonyl-acyl-carrierprotein-  (system)
   Genes: WP_003538985.1
2. acetoacetyl-[acp] reductase;acetoacyl-[acp] reductase;acetoacetyl-[acyl-carrier-protein]:NADPH+ oxidoreductase;acetoacetyl-[acyl-carrier protein] reductase;3-oxoacyl-[acyl-carrier-protein] reductase, EC 2.3.1.86, 2.3.1.85, 1.1.1.100
   Acetoacetyl-ACP + NADPH + H+ → Beta-3-hydroxybutyryl-ACPs + NADP+  (system)
   Genes: WP_003538984.1
Subsystem: octanoyl-[acyl-carrier protein] biosynthesis (mitochondria, yeast)

1. D-alanyl-D-alanine carboxypeptidase, EC 3.4.17.14
   UDP-N-acetyl-alpha-D-muramoyl-L-alanyl-gamma-D-glutamyl-L-lysyl-D-alanyl-D-alanine + H2O → UDP-N-acetyl-alpha-D-muramoyl-L-alanyl-gamma-D-glutamyl-L-lysyl-D-alanine + D-alanine  (system)
   Genes: I6I62_RS16920 [WP_003537280.1] or I6I62_RS10840 [WP_003538820.1] or WP_008791190.1
Subsystem: peptidoglycan biosynthesis V (beta-lactam resistance)

1. pyruvate synthase;pyruvate:ferredoxin oxidoreductase;pyruvate ferredoxin oxidoreductase;pyruvate-ferredoxin oxidoreductase, EC 1.2.7.1
   CoA + 2 Oxidized-ferredoxins + pyruvate ⇌ acetyl-CoA + CO2 + H+ + 2 Reduced-ferredoxins  (system)
   Genes: nifJ [WP_003538029.1] or WP_008791245.1
Subsystem: L-glutamate degradation VII (to butanoate)

1. pyruvate synthase;pyruvate:ferredoxin oxidoreductase;pyruvate ferredoxin oxidoreductase;pyruvate-ferredoxin oxidoreductase, EC 1.2.7.1
   CoA + 2 Oxidized-ferredoxins + pyruvate ⇌ acetyl-CoA + CO2 + H+ + 2 Reduced-ferredoxins  (system)
   Genes: nifJ [WP_003538029.1] or WP_008791245.1
Subsystem: isopropanol biosynthesis (engineered)

1. pyruvate synthase;pyruvate:ferredoxin oxidoreductase;pyruvate ferredoxin oxidoreductase;pyruvate-ferredoxin oxidoreductase, EC 1.2.7.1
   CoA + 2 Oxidized-ferredoxins + pyruvate ⇌ acetyl-CoA + CO2 + H+ + 2 Reduced-ferredoxins  (system)
   Genes: nifJ [WP_003538029.1] or WP_008791245.1
Subsystem: pyruvate fermentation to acetate I

1. pyruvate synthase;pyruvate:ferredoxin oxidoreductase;pyruvate ferredoxin oxidoreductase;pyruvate-ferredoxin oxidoreductase, EC 1.2.7.1
   CoA + 2 Oxidized-ferredoxins + pyruvate ⇌ acetyl-CoA + CO2 + H+ + 2 Reduced-ferredoxins  (system)
   Genes: nifJ [WP_003538029.1] or WP_008791245.1
Subsystem: pyruvate fermentation to acetate III

1. pyruvate synthase;pyruvate:ferredoxin oxidoreductase;pyruvate ferredoxin oxidoreductase;pyruvate-ferredoxin oxidoreductase, EC 1.2.7.1
   CoA + 2 Oxidized-ferredoxins + pyruvate ⇌ acetyl-CoA + CO2 + H+ + 2 Reduced-ferredoxins  (system)
   Genes: nifJ [WP_003538029.1] or WP_008791245.1
Subsystem: pyruvate fermentation to acetate VI

1. pyruvate synthase;pyruvate:ferredoxin oxidoreductase;pyruvate ferredoxin oxidoreductase;pyruvate-ferredoxin oxidoreductase, EC 1.2.7.1
   CoA + 2 Oxidized-ferredoxins + pyruvate ⇌ acetyl-CoA + CO2 + H+ + 2 Reduced-ferredoxins  (system)
   Genes: nifJ [WP_003538029.1] or WP_008791245.1
Subsystem: pyruvate fermentation to acetate VII

1. pyruvate synthase;pyruvate:ferredoxin oxidoreductase;pyruvate ferredoxin oxidoreductase;pyruvate-ferredoxin oxidoreductase, EC 1.2.7.1
   CoA + 2 Oxidized-ferredoxins + pyruvate ⇌ acetyl-CoA + CO2 + H+ + 2 Reduced-ferredoxins  (system)
   Genes: nifJ [WP_003538029.1] or WP_008791245.1
Subsystem: pyruvate fermentation to acetone

1. pyruvate synthase;pyruvate:ferredoxin oxidoreductase;pyruvate ferredoxin oxidoreductase;pyruvate-ferredoxin oxidoreductase, EC 1.2.7.1
   CoA + 2 Oxidized-ferredoxins + pyruvate ⇌ acetyl-CoA + CO2 + H+ + 2 Reduced-ferredoxins  (system)
   Genes: nifJ [WP_003538029.1] or WP_008791245.1
Subsystem: pyruvate fermentation to butanoate

1. pyruvate synthase;pyruvate:ferredoxin oxidoreductase;pyruvate ferredoxin oxidoreductase;pyruvate-ferredoxin oxidoreductase, EC 1.2.7.1
   CoA + 2 Oxidized-ferredoxins + pyruvate ⇌ acetyl-CoA + CO2 + H+ + 2 Reduced-ferredoxins  (system)
   Genes: nifJ [WP_003538029.1] or WP_008791245.1
Subsystem: pyruvate fermentation to hexanol (engineered)

1. pyruvate synthase;pyruvate:ferredoxin oxidoreductase;pyruvate ferredoxin oxidoreductase;pyruvate-ferredoxin oxidoreductase, EC 1.2.7.1
   CoA + 2 Oxidized-ferredoxins + pyruvate ⇌ acetyl-CoA + CO2 + H+ + 2 Reduced-ferredoxins  (system)
   Genes: nifJ [WP_003538029.1] or WP_008791245.1
Subsystem: reductive monocarboxylic acid cycle

1. methylated MtbC protein:CoM methyltransferase, EC 2.1.1.247
   coenzyme M + Methylated-MtbC-Proteins → methyl-CoM + MtbC-Proteins + H+  (system)
   Genes: WP_040434119.1
Subsystem: methanogenesis from dimethylamine

1. 3-oxo-glutaryl-[acp] methyl ester reductase, EC 1.1.1.100
   3-Ketoglutaryl-ACP-methyl-ester + NADPH + H+ → 3-Hydroxyglutaryl-ACP-methyl-ester + NADP+  (system)
   Genes: WP_003538984.1
2. 3-oxo-pimeloyl-[acp] methyl ester reductase, EC 1.1.1.100
   3-Ketopimeloyl-ACP-methyl-esters + NADPH + H+ → 3-hydroxypimeloyl-ACP-methyl-esters + NADP+  (system)
   Genes: WP_003538984.1
Subsystem: 8-amino-7-oxononanoate biosynthesis I

1. feruloyl esterase;4-hydroxy-3-methoxycinnamoyl-sugar hydrolase, EC 3.1.1.73
   Feruloyl-polysaccharides + H2O → ferulate + H+ + Polysaccharides  (system)
   Genes: WP_003534629.1 or WP_003538284.1 or WP_040434409.1
Subsystem: cellulose and hemicellulose degradation (cellulolosome)

1. 2-furaldehyde phosphate aminotransferase, EC 2.6.1.108
   (5-formylfuran-3-yl)methyl phosphate + L-alanine → [5-(aminomethyl)furan-3-yl]methyl phosphate + pyruvate  (system)
   Genes: I6I62_RS09510 [WP_003534826.1] or I6I62_RS16305 [WP_003537082.1]
Subsystem: methanofuran biosynthesis

1. thioredoxin reductase, EC 1.8.1.9
   NADPH + Ox-Thioredoxin + H+ → NADP+ + Red-Thioredoxin  (system)
   Genes: WP_003534475.1 or trxB [WP_003535221.1]
Subsystem: thioredoxin pathway

1. 3-dehydroquinate synthase, EC 4.2.3.4
   3-deoxy-D-arabino-heptulosonate 7-phosphate → 3-dehydroquinate + phosphate  (system)
   Genes: aroB [WP_003537962.1]
Subsystem: 3-dehydroquinate biosynthesis I

1. 3-dehydroquinate dehydratase, EC 4.2.1.10
   3-dehydroquinate ⇌ 3-dehydroshikimate + H2O  (system)
   Genes: aroD [WP_003537310.1]
Subsystem: gallate biosynthesis

1. 3-dehydroquinate dehydratase, EC 4.2.1.10
   3-dehydroquinate ⇌ 3-dehydroshikimate + H2O  (system)
   Genes: aroD [WP_003537310.1]
Subsystem: quinate degradation I

1. 3-dehydroquinate dehydratase, EC 4.2.1.10
   3-dehydroquinate ⇌ 3-dehydroshikimate + H2O  (system)
   Genes: aroD [WP_003537310.1]
Subsystem: quinate degradation II

1. 2,4-diaminopentanoate dehydrogenase, EC 1.4.1.12
   (2R,4S)-2, 4-diaminopentanoate + NAD(P)+ + H2O → ammonium + (2R)-2-amino-4-oxopentanoate + NADH-P-OR-NOP + H+  (system)
   Genes: I6I62_RS01700 [WP_008791363.1]
2. pyrroline-5-carboxylate reductase;PCA reductase, EC 1.5.1.2
   (S)-1-pyrroline-5-carboxylate + NADH-P-OR-NOP + 2 H+ → NAD(P)+ + L-proline  (system)
   Genes: proC [WP_003536558.1]
Subsystem: L-ornithine degradation II (Stickland reaction)

1. biotin synthase, EC 2.8.1.6
   dethiobiotin + 2 Reduced-2Fe-2S-Ferredoxins + 2 S-Adenosyl-L-methionine + S-sulfanyl-[sulfur acceptor] → biotin + 2 5'-deoxyadenosine + 2 L-methionine + 2 Oxidized-2Fe-2S-Ferredoxins + Unsulfurated-Sulfur-Acceptors  (system)
   Genes: WP_003539396.1
Subsystem: biotin biosynthesis from 8-amino-7-oxononanoate I

1. biotin synthase, EC 2.8.1.6
   dethiobiotin + 2 Reduced-2Fe-2S-Ferredoxins + 2 S-Adenosyl-L-methionine + S-sulfanyl-[sulfur acceptor] → biotin + 2 5'-deoxyadenosine + 2 L-methionine + 2 Oxidized-2Fe-2S-Ferredoxins + Unsulfurated-Sulfur-Acceptors  (system)
   Genes: WP_003539396.1
Subsystem: biotin biosynthesis from 8-amino-7-oxononanoate II

1. dihydrolipoamide dehydrogenase;dihydrolipoate dehydrogenase;dihydrolipoyltranssuccinylase N6-(dihydrolipoyl)lysine:NAD+ oxidoreductase;dihydrolipoyl dehydrogenase, EC 1.8.1.4
   NAD+ + Oxo-glutarate-dehydrogenase-DH-lipoyl ⇌ NADH + Oxo-glutarate-dehydrogenase-lipoyl + H+  (system)
   Genes: WP_003537115.1
   Evidence: PMID 13767908, 13471525, 16746974, 10966480
Subsystem: 2-oxoglutarate decarboxylation to succinyl-CoA

1. undecaprenyl-phosphate glucose phosphotransferase, EC 2.7.8.31
   UDP-alpha-D-glucose + di-trans,octa-cis-undecaprenyl phosphate → alpha-D-glucopyranosyl-diphosphoundecaprenol + UMP  (system)
   Genes: WP_003534760.1
Subsystem: acetan biosynthesis

1. undecaprenyl-phosphate glucose phosphotransferase, EC 2.7.8.31
   UDP-alpha-D-glucose + di-trans,octa-cis-undecaprenyl phosphate → alpha-D-glucopyranosyl-diphosphoundecaprenol + UMP  (system)
   Genes: WP_003534760.1
Subsystem: xanthan biosynthesis

1. farnesyl diphosphate phosphohydrolase;farnesyl diphosphate phosphatase, EC 3.6.1.68
   (2E,6E)-farnesyl diphosphate + H2O → (2E,6E)-farnesyl phosphate + H+ + phosphate  (system)
   Genes: I6I62_RS10005 [WP_003538586.1] or I6I62_RS03055 [WP_008791445.1]
   Evidence: PMID 19168029
Subsystem: juvenile hormone III biosynthesis I

1. 2-aminoethylphosphonate aminotransferase, EC 2.6.1.37
   (2-aminoethyl)phosphonate + pyruvate ⇌ phosphonoacetaldehyde + L-alanine  (system)
   Genes: I6I62_RS11655 [WP_003539263.1]
Subsystem: 2-aminoethylphosphonate degradation II

1. NAD(P)H sulfur oxidoreductase, EC 1.8.1.18
   S0 + NADH-P-OR-NOP + H+ → hydrogen sulfide + NAD(P)+  (system)
   Genes: nox [WP_003536142.1] or WP_003538707.1
Subsystem: sulfur reduction III

1. cysteine conjugate beta-lyase;L-cysteine-S-conjugate thiol-lyase (deaminating pyruvate-forming);cysteine-S-conjugate beta-lyase;cystein-S-conjugate beta-lyase, EC 4.4.1.13
   S-Substituted-L-Cysteines + H2O → ammonium + pyruvate + Thiols  (system)
   Genes: WP_008792253.1 or I6I62_RS11800 [WP_008792359.1] or I6I62_RS04000 [WP_020994566.1] or WP_040434413.1
Subsystem: glutathione-mediated detoxification II

1. seryl-tRNAsec synthetase;L-serine:tRNASec ligase (AMP-forming), EC 6.1.1.11
   ATP + L-serine + ALA-tRNAs → AMP + L-seryl-SEC-tRNAs + diphosphate  (system)
   Genes: serS [WP_003535496.1]
Subsystem: L-selenocysteine biosynthesis I (bacteria)

1. seryl-tRNAsec synthetase;L-serine:tRNASec ligase (AMP-forming), EC 6.1.1.11
   ATP + L-serine + ALA-tRNAs → AMP + L-seryl-SEC-tRNAs + diphosphate  (system)
   Genes: serS [WP_003535496.1]
Subsystem: L-selenocysteine biosynthesis II (archaea and eukaryotes)

1. cysteinylglycine dipeptidase;Cys-Gly metallodipeptidase, EC 3.4.13.18
   L-cysteinylglycine + H2O → L-cysteine + glycine  (system)
   Genes: WP_003538701.1
Subsystem: gamma-glutamyl cycle

1. cysteinylglycine dipeptidase;Cys-Gly metallodipeptidase, EC 3.4.13.18
   L-cysteinylglycine + H2O → L-cysteine + glycine  (system)
   Genes: WP_003538701.1
Subsystem: glutathione degradation (DUG pathway - yeast)

1. glutamyl-tRNAGln synthetase, EC 6.1.1.24
   ATP + GLN-tRNAs + L-glutamate → AMP + L-glutamyl-tRNAGln + diphosphate  (system)
   Genes: WP_003537031.1 or gltX [WP_008791524.1]
2. aspartyl-tRNAAsn amidotransferase;glutamyl-tRNA(Gln) amidotransferase;glutamyl-tRNAGln amidotransferase, EC 6.3.5.7
   ATP + L-glutamine + L-glutamyl-tRNAGln + H2O → ADP + Charged-GLN-tRNAs + L-glutamate + H+ + phosphate  (system)
   Genes: gatA [WP_003537816.1] or WP_003537817.1
Subsystem: glutaminyl-tRNAgln biosynthesis via transamidation